KBase model GCF_000184685.1: Tryptophan metabolism
Organism: Intrasporangium calvum DSM 43043
5 reactions and 5 genes.
The model file names no subsystems; reactions are grouped by the subsystem or pathway that their identifiers have in BiGG, VMH, KEGG or MetaCyc, so a group may be only a fragment of its pathway.

1. 3-Hydroxy-L-kynurenine hydrolase (rxn01930_c0), EC 3.7.1.3
   H2O + 3-Hydroxy-L-kynurenine → L-Alanine + H+ + 3-Hydroxyanthranilate  (cytosol)
   Genes: INTCA_RS18670 and INTCA_RS18665
   KEGG R02668

2. L-Tryptophan decarboxy-lyase (rxn00484_c0), EC 4.1.1.105, 4.1.1.28
   L-Tryptophan + H+ → CO2 + Tryptamine  (cytosol)
   Genes: INTCA_RS14480
   KEGG R00685

3. L-tryptophan indole-lyase (deaminating; pyruvate-forming) (rxn00473_c0), EC 4.1.99.1
   H2O + L-Tryptophan → NH3 + Pyruvate + indol  (cytosol)
   Genes: INTCA_RS00715
   KEGG R00673

4. 3-(indol-3-yl)pyruvate carboxy-lyase [(2-indol-3-yl)acetaldehyde-forming] (rxn01450_c0), EC 4.1.1.43, 4.1.1.74
   H+ + Indolepyruvate → CO2 + Indoleacetaldehyde  (cytosol)
   Genes: INTCA_RS14480
   KEGG R01974

5. Indole-3-acetamide amidohydrolase (rxn02222_c0), EC 3.5.1.4
   H2O + Indole-3-acetamide → NH3 + Indoleacetate  (cytosol)
   Genes: INTCA_RS05435
   KEGG R03096